One subsystem of iDT1278_n (alexander-alleman/Azotobactervinelandii_metabolicmodel), a genome-scale metabolic model of an organism or community that the file does not name: 8 reactions and 6 genes.
The model file names no subsystems; reactions are grouped by the subsystem or pathway that their identifiers have in BiGG, VMH, KEGG or MetaCyc, so a group may be only a fragment of its pathway.

1. Hydroxymethylpyrimidine kinase (CTP)
   CTP + 4-Amino-5-hydroxymethyl-2-methylpyrimidine -> H+ + 4-Amino-2-methyl-5-phosphomethylpyrimidine + CDP  (cytosol)
   Genes: Avin_09270

2. Hydroxymethylpyrimidine kinase (UTP)
   UTP + 4-Amino-5-hydroxymethyl-2-methylpyrimidine -> H+ + 4-Amino-2-methyl-5-phosphomethylpyrimidine + UDP  (cytosol)
   Genes: Avin_09270

3. Hydroxymethylpyrimidine kinase (GTP)
   GTP + 4-Amino-5-hydroxymethyl-2-methylpyrimidine -> H+ + 4-Amino-2-methyl-5-phosphomethylpyrimidine + GDP  (cytosol)
   Genes: Avin_09270

4. Phosphopantothenate-cysteine ligase, EC 6.3.2.5
   CTP + L-Cysteine + D-4'-Phosphopantothenate -> H+ + Phosphate + CDP + N-((R)-4-Phosphopantothenoyl)-L-cysteine  (cytosol)
   Genes: Avin_02930

5. Adenosylcobinamide-phosphate synthase, EC 6.3.1.10
   ATP + Adenosyl-cobyric acid + D-1-Aminopropan-2-ol O-phosphate -> H+ + ADP + Phosphate + Adenosyl cobinamide phosphate  (cytosol)
   Genes: Avin_32700 or Avin_32850

6. Adenosylcobinamide-phosphate synthase, EC 6.3.1.10
   ATP + 1-Aminopropan-2-ol + Adenosyl-cobyric acid -> H+ + ADP + Phosphate + Adenosyl cobinamide  (cytosol)
   Genes: Avin_32700 or Avin_32850

7. Oxygen Independent coproporphyrinogen-III oxidase
   2 S-Adenosyl-L-methionine + Coproporphyrinogen III + 2 NADPH + 2 Ferredoxin (oxidized form 4:2) -> 2 H+ + 2 L-Methionine + 2 5'-Deoxyadenosine + 2 NADP+ + Protoporphyrinogen IX + 2 CO2 + 2 Ferredoxin (reduced form 4:2)  (cytosol)
   Genes: Avin_03000

8. 2C-methyl-D-erythritol 2,4 cyclodiphosphate dehydratase
   H+ + 2-C-methyl-D-erythritol 2,4-cyclodiphosphate + Ferredoxin (reduced form 4:2) -> H2O + 1-hydroxy-2-methyl-2-(E)-butenyl 4-diphosphate + Ferredoxin (oxidized form 4:2)  (cytosol)
   Genes: Avin_40290

Subsystem: Vitamins and Cofactor Biosynthesis